AGORA2 Salmonella enterica subsp enterica serovar Newport str CVM 33953: Aminobenzoate degradation
Organism: Salmonella enterica subsp enterica serovar Newport str CVM 33953
9 reactions and 11 genes.

1. 4 hydroxybenzoate carboxy lyase phenol forming (4HBZCL)
   4-hydroxybenzoate + H+ <-> CO2 + Phenol  (cytosol)
   Genes: SEEN953_RS43000

2. Aryl dialkyl phosphate hydrolase (ADAPH)
   Aryl dialkyl phosphate + H2O <-> Dialkyl phosphate + H+ + Phenol  (cytosol)
   Genes: SEEN953_RS31580 or WP_001532879.1

3. 4-Nitrophenyl phosphate phosphohydrolase (4NTPPH2), EC 3.1.3.1, 3.1.3.2, 3.1.3.41
   4-nitrophenyl phosphate(2-) + H2O -> H+ + phosphate + 4-Hydroxynitrobenzene, p-Nitrophenol  (cytosol)
   Genes: WP_000985583.1 or WP_000217910.1

4. ATP:anthranilate N-adenylyltransferase (AAT)
   anthranilate + ATP <-> N-Adenylylanthranilate + Diphosphate  (cytosol)
   Genes: SEEN953_RS44910

5. 4-aminobenzoate,NADPH:oxygen oxidoreductase (1-hydroxylating, decarboxylating) (ABZOOR)
   4-Aminobenzoate + 2 H+ + NADPH + O2 -> 4-Aminophenol + CO2 + H2O + NADP+  (cytosol)
   Genes: SEEN953_RS38765

6. 4-aminobenzoate,NADH:oxygen oxidoreductase (1-hydroxylating, decarboxylating) (ABZOR)
   4-Aminobenzoate + 2 H+ + NADH + O2 -> 4-Aminophenol + CO2 + H2O + NAD+  (cytosol)
   Genes: SEEN953_RS38765

7. Acylamide aminohydrolase (BZAMAH), EC 3.5.1.4
   Benzamide + H2O -> benzoate + Ammonium  (cytosol)
   Genes: SEEN953_RS32505 or SEEN953_RS30970

8. Dihydrophloroglucinol hydrolase (DHPGH)
   Dihydrophloroglucinol + H2O <-> 3-Hydroxy-5-oxohexanoate + H+  (cytosol)
   Genes: SEEN953_RS34840

9. Mandelonitrile benzaldehyde-lyase (MNBZALDL)
   Benzaldehyde cyanohydrin <-> Benzaldehyde + hydrogen cyanide  (cytosol)
   Genes: WP_001186147.1